One subsystem of 2702.335 (emmamglass/bacterialvaginosis_interactions), a genome-scale metabolic model of Gardnerella vaginalis: 3 reactions and 3 genes.
The model file names no subsystems; reactions are grouped by the subsystem or pathway that their identifiers have in BiGG, VMH, KEGG or MetaCyc, so a group may be only a fragment of its pathway.
The model names genes by KEGG entries, such as gva:HMPREF0424_0819. These are probably homologs, not this organism's own genes.

- L-Valine + Pyruvate <=> 3-Methyl-2-oxobutanoate + L-Alanine in the cytosol. Valine--Pyruvate Aminotransferase (EC 2.6.1.66), encoded by gva:HMPREF0424_0819 or gva:HMPREF0424_1311.
- Pyruvate + H+ + 2-Oxobutyrate <=> CO2 + 2-Aceto-2-hydroxybutanoate in the cytosol. Acetolactate Synthase (EC 2.2.1.6), encoded by gva:HMPREF0424_1043.
- 2 Pyruvate + H+ => CO2 + (2S)-2-hydroxy-2-methyl-3-oxobutanoate in the cytosol. (S)-2-acetolactate pyruvate-lyase (carboxylating) (EC 2.2.1.6, 4.1.3.18), encoded by gva:HMPREF0424_1043.

Subsystem: Valine, leucine and isoleucine biosynthesis